One subsystem of Path2Models BMID000000142044, a genome-scale metabolic model of Ruthia magnifica subsp. Calyptogena magnifica: 2 reactions and 2 genes.
The model assigns no subsystems; reactions are grouped by the KEGG pathway of their KEGG reaction, so a group may be only a fragment of its pathway. Arrows are two-way because the pipeline did not curate directions.

- D-xylulose 5-phosphate(2-) <-> D-ribulose 5-phosphate(2-) in the intracellular. D-Ribulose-5-phosphate 3-epimerase (EC 5.1.3.1), encoded by Rmag_1071.
- H(+) + diphosphate(3-) + UDP-D-glucose(2-) <-> H(+) + UTP (3-) + alpha-D-glucose 1-phosphate(2-) in the intracellular. UTP:alpha-D-glucose-1-phosphate uridylyltransferase (EC 2.7.7.9), encoded by Rmag_0885.

Genes: Rmag_1071, Rmag_0885

Subsystem: Pentose and glucuronate interconversions